gapseq_com (YunliEricHsieh/IMIC): dimethyl sulfide biosynthesis from methionine
Organism: an organism or community that the file does not name
6 reactions and 6 genes.
The model file names no subsystems; reactions are grouped by the subsystem or pathway that their identifiers have in BiGG, VMH, KEGG or MetaCyc, so a group may be only a fragment of its pathway.

1. L-methionine methanethiol-lyase (deaminating;2-oxobutanoate-forming) (MNXR101474_c8)
   L-Methionine-c0 + H2O-c0 -> 2-Oxobutyrate-c0 + MTTL-c0 + NH3-c0  (c 8)
   Genes: HLX50_20955 and HLX50_20960

2. Selenomethionine methanethiol-lyase (deaminating) (MNXR109104_c8_r)
   Methaneselenol-c0 + 2-Oxobutyrate-c0 + NH3-c0 -> Selenomethionine-c0 + H2O-c0  (c 8)
   Genes: HLX50_12235

3. Selenomethionine methanethiol-lyase (deaminating) (MNXR109104_c8)
   Selenomethionine-c0 + H2O-c0 -> Methaneselenol-c0 + 2-Oxobutyrate-c0 + NH3-c0  (c 8)
   Genes: HLX50_09390

4. 2-Aminobut-2-enoate aminohydrolase (spontaneous) (MNXR112157_c8)
   2-Aminobut-2-enoate-c0 + H2O-c0 -> 2-Oxobutyrate-c0 + NH3-c0  (c 8)
   Genes: HLX50_18905

5. L-methionine methanethiol-lyase (MNXR112155_c8_r)
   2-Aminobut-2-enoate-c0 + MTTL-c0 -> L-Methionine-c0  (c 8)
   Genes: HLX50_09390

6. L-methionine methanethiol-lyase (MNXR112155_c8)
   L-Methionine-c0 -> 2-Aminobut-2-enoate-c0 + MTTL-c0  (c 8)
   Genes: HLX50_12035